Pathway: Caprolactam degradation - Rhodococcus erythropolis BG43
KEGG pathway reb00930
Organism: Rhodococcus erythropolis BG43 (Prokaryotes > Bacteria > Actinomycetota > Rhodococcus)
Projected from a reference pathway through KEGG orthologs, so not all of it need apply to this organism.
Only part of this genome's gene assignments is listed here.
Class: Metabolism > Xenobiotics biodegradation and metabolism

## Reactions
- epsilon-Caprolactone => 6-Hydroxyhexanoic acid. epsilon-Caprolactone + H2O <=> 6-Hydroxyhexanoic acid (R03751, EC 3.1.1.17, 3.1.1.83). Catalysed by gluconolactonase: XU06_29050; epsilon-lactone hydrolase: XU06_19420, XU06_25580.
- Adipate semialdehyde => Adipate. Adipate semialdehyde + NADP+ + H2O <=> Adipate + NADPH + H+ (R05099, EC 1.2.1.4). Catalysed by NADP-dependent aldehyde dehydrogenase: XU06_29340.
- Adipyl-CoA => 5-Carboxy-2-pentenoyl-CoA. Adipyl-CoA + FAD <=> 5-Carboxy-2-pentenoyl-CoA + FADH2 (R06943, EC 1.3.99.-). Catalysed by acyl-CoA dehydrogenase: XU06_23605.
- 5-Carboxy-2-pentenoyl-CoA => (3S)-3-Hydroxyadipyl-CoA. 5-Carboxy-2-pentenoyl-CoA + H2O <=> (3S)-3-Hydroxyadipyl-CoA (R06942, EC 4.2.1.17). Catalysed by enoyl-CoA hydratase: XU06_11285, XU06_18540; 3-hydroxyacyl-CoA dehydrogenase / enoyl-CoA hydratase / 3-hydroxybutyryl-CoA epimerase: XU06_02070.
- (3S)-3-Hydroxyadipyl-CoA => 3-Oxoadipyl-CoA. (3S)-3-Hydroxyadipyl-CoA + NAD+ <=> 3-Oxoadipyl-CoA + NADH + H+ (R06941, EC 1.1.1.157, 1.1.1.35). Catalysed by 3-hydroxyacyl-CoA dehydrogenase: XU06_27330; 3-hydroxyacyl-CoA dehydrogenase / enoyl-CoA hydratase / 3-hydroxybutyryl-CoA epimerase: XU06_02070.
- Cyclohexane => Cyclohexanol. Cyclohexane + Oxygen + NADH + H+ <=> Cyclohexanol + NAD+ + H2O (R06945, EC 1.14.15.3). Catalysed by alkane 1-monooxygenase: XU06_03870, XU06_10555, XU06_11480, XU06_26275.
